# Cardiolipin Biosynthesis CL(i-12:0/i-15:0/16:0/i-24:0) (SMP0401274, PW412379)

Organism: Homo sapiens
Category: Metabolite Pathway / Metabolic

## Description
Cardiolipin (CL) is an important component of the inner mitochondrial membrane where it constitutes about 20% of the total lipid composition. It is essential for the optimal function of numerous enzymes that are involved in mitochondrial energy metabolism (Wikipedia). Cardiolipin biosynthesis occurs mainly in the mitochondria, but there also exists an alternative synthesis route for CDP-diacylglycerol that takes place in the endoplasmic reticulum. This second route may supplement this pathway. All membrane-localized enzymes are coloured dark green in the image. First, dihydroxyacetone phosphate (or glycerone phosphate) from glycolysis is used by the cytosolic enzyme glycerol-3-phosphate dehydrogenase [NAD(+)] to synthesize sn-glycerol 3-phosphate. Second, the mitochondrial outer membrane enzyme glycerol-3-phosphate acyltransferase esterifies an acyl-group to the sn-1 position of sn-glycerol 3-phosphate to form 1-acyl-sn-glycerol 3-phosphate (lysophosphatidic acid or LPA). Third, the enzyme 1-acyl-sn-glycerol-3-phosphate acyltransferase converts LPA into phosphatidic acid (PA or 1,2-diacyl-sn-glycerol 3-phosphate) by esterifying an acyl-group to the sn-2 position of the glycerol backbone. PA is then transferred to the inner mitochondrial membrane to continue cardiolipin synthesis. Fourth, magnesium-dependent phosphatidate cytidylyltransferase catalyzes the conversion of PA into CDP-diacylglycerol. Fifth, CDP-diacylglycerol--glycerol-3-phosphate 3-phosphatidyltransferase synthesizes phosphatidylglycerophosphate (PGP). Sixth, phosphatidylglycerophosphatase and protein-tyrosine phosphatase dephosphorylates PGP to form phosphatidylglycerol (PG). Last, cardiolipin synthase catalyzes the synthesis of cardiolipin by transferring a phosphatidyl group from a second CDP-diacylglycerol to PG. It requires a divalent metal cation cofactor.

## Proteins
Glycerol-3-phosphate dehydrogenase [NAD(+)], cytoplasmic (GPD1, P21695); 1-Acyl-sn-glycerol-3-phosphate acyltransferase epsilon (AGPAT5, Q9NUQ2); Phosphatidate cytidylyltransferase 2 (CDS2, O95674); CDP-diacylglycerol--glycerol-3-phosphate 3-phosphatidyltransferase, mitochondrial (PGS1, Q32NB8); Phosphatidylglycerophosphatase and protein-tyrosine phosphatase 1 (PTPMT1, Q8WUK0); Cardiolipin synthase (CRLS1, Q9UJA2); Glycerol-3-phosphate acyltransferase

## Genes in the diagram
GPAM

## Metabolites
CDP-DG(i-12:0/i-15:0); Coenzyme A; Cytidine monophosphate; Cytidine triphosphate; Dihydroxyacetone phosphate; Glycerol 3-phosphate; Hydrogen Ion; Isododecanoyl-CoA; Isopentadecanoyl-CoA; LysoPA(i-12:0/0:0); NAD; NADH; PA(i-12:0/i-15:0); PG(16:0/16:0); PGP(i-12:0/i-15:0); Phosphate; Pyrophosphate; Water

## Reactions among these elements
1. Dihydroxyacetone phosphate + NADH => Glycerol 3-phosphate + NAD; enzyme: Glycerol-3-phosphate dehydrogenase [NAD(+)], cytoplasmic (GPD1)
2. Isododecanoyl-CoA + Glycerol 3-phosphate => Coenzyme A + LysoPA(i-12:0/0:0); enzyme: Glycerol-3-phosphate acyltransferase (GPAM)
3. LysoPA(i-12:0/0:0) + Isopentadecanoyl-CoA => PA(i-12:0/i-15:0) + Coenzyme A; enzyme: 1-Acyl-sn-glycerol-3-phosphate acyltransferase epsilon (AGPAT5)
4. Cytidine triphosphate + PA(i-12:0/i-15:0) => Pyrophosphate + CDP-DG(i-12:0/i-15:0); enzyme: Phosphatidate cytidylyltransferase 2 (CDS2)
5. CDP-DG(i-12:0/i-15:0) + Glycerol 3-phosphate => PGP(i-12:0/i-15:0) + Cytidine monophosphate; enzyme: CDP-diacylglycerol--glycerol-3-phosphate 3-phosphatidyltransferase, mitochondrial (PGS1)

## References
PMID 16678169, PMID 21173190, PMID 22409430, PMID 16460752, PMID 24549054, PMID 7772607, PMID 14702039, PMID 17974005